One subsystem of Path2Models BMID000000142728, a genome-scale metabolic model of Mycobacterium chubuense (strain NBB4): 8 reactions and 25 genes.
The model assigns no subsystems; reactions are grouped by the KEGG pathway of their KEGG reaction, so a group may be only a fragment of its pathway. Arrows are two-way because the pipeline did not curate directions.

- H2O + (4R)-limonene 1beta,2beta-epoxide + NAD(+) ⇌ H(+) + NADH(2-) + dioxygen + (4R)-limonene in the intracellular. limonene 1,2-monooxygenase (EC 1.14.13.107), encoded by Mycch_1625.
- H2O + (4R)-limonene 1beta,2beta-epoxide + NADP(+) ⇌ H(+) + dioxygen + NADPH + (4R)-limonene in the intracellular. limonene,NADPH:oxygen oxidoreductase (EC 1.14.13.107), encoded by Mycch_1625.
- H2O + a (4S)-1,2-epoxymenth-8-ene + NAD(+) ⇌ H(+) + NADH(2-) + dioxygen + (4S)-limonene in the intracellular. (S)-limonene,NADH:oxygen oxidoreductase (EC 1.14.13.107), encoded by Mycch_1625.
- H2O + NADP(+) + a (4S)-1,2-epoxymenth-8-ene ⇌ H(+) + dioxygen + NADPH + (4S)-limonene in the intracellular. (S)-limonene,NADPH:oxygen oxidoreductase (EC 1.14.13.107), encoded by Mycch_1625.
- H2O + (4R)-limonene 1beta,2beta-epoxide ⇌ (1S,2S,4R)-limonene-1,2-diol in the intracellular. limonene-1,2-epoxide hydrolase (EC 3.3.2.8), encoded by Mycch_2099.
- 3-Hydroxy-2,6-dimethyl-5-methylene-heptanoyl-CoA ⇌ trans-2-Methyl-5-isopropylhexa-2,5-dienoyl-CoA + H2O in the intracellular. trans-2-Methyl-5-isopropylhexa-2,5-dienoyl-CoA hydro-lyase (EC 4.2.1.17), encoded by Mycch_0561 or Mycch_0869 or Mycch_0909 or Mycch_0911 or Mycch_1612 or Mycch_1734 or Mycch_1808 or Mycch_2053 or Mycch_2459 or Mycch_3526 or Mycch_3990 or Mycch_4093 or Mycch_4094 or Mycch_4246 or Mycch_4377 or Mycch_4432 or Mycch_4550 or Mycch_4577 or Mycch_4644 or Mycch_4962 or Mycch_5255 or Mycch_5592 or Mycch_5918.
- 3-Hydroxy-2,6-dimethyl-5-methylene-heptanoyl-CoA ⇌ cis-2-Methyl-5-isopropylhexa-2,5-dienoyl-CoA + H2O in the intracellular. cis-2-Methyl-5-isopropylhexa-2,5-dienoyl-CoA hydro-lyase (EC 4.2.1.17), encoded by Mycch_0561 or Mycch_0869 or Mycch_0909 or Mycch_0911 or Mycch_1612 or Mycch_1734 or Mycch_1808 or Mycch_2053 or Mycch_2459 or Mycch_3526 or Mycch_3990 or Mycch_4093 or Mycch_4094 or Mycch_4246 or Mycch_4377 or Mycch_4432 or Mycch_4550 or Mycch_4577 or Mycch_4644 or Mycch_4962 or Mycch_5255 or Mycch_5592 or Mycch_5918.
- H2O + a (4S)-1,2-epoxymenth-8-ene ⇌ (1R,2R,4S)-limonene-1,2-diol in the intracellular. limonene-1,2-epoxide hydrolase (EC 3.3.2.8), encoded by Mycch_2099.

Subsystem: Limonene and pinene degradation